A KEGG organism pathway
Organism: Enterococcus raffinosus (Prokaryotes > Bacteria > Bacilli > Enterococcus) (part 2 of 6)
Genes are placed on KEGG's reference pathway by orthology. The organism may not use every step.

Reaction sequence 9 (genes listed for only part of it)
(7) O-Phospho-L-homoserine <=> L-Cystathionine. Reaction R13363. No gene is listed for this step.
(8) L-Cystathionine <=> L-Homocysteine. L-Cystathionine + H2O <=> L-Homocysteine + Ammonia + Pyruvate (R01286, EC 4.4.1.13). Catalysed by cysteine-S-conjugate beta-lyase: J9537_11735, J9537_14890; cysteine-S-conjugate beta-lyase: J9537_02280, J9537_03065, J9537_14295, J9537_15305, J9537_19130.
(9) L-Homocysteine <=> L-Methionine. 5-Methyltetrahydropteroyltri-L-glutamate + L-Homocysteine <=> Tetrahydropteroyltri-L-glutamate + L-Methionine (R04405, EC 2.1.1.14). Catalysed by 5-methyltetrahydropteroyltriglutamate--homocysteine methyltransferase: metE (J9537_15315).

Reaction sequence 10
(1) ADP <=> dADP. dADP + Thioredoxin disulfide + H2O <=> Thioredoxin + ADP (R02017, EC 1.17.4.1). Catalysed by ribonucleoside-diphosphate reductase alpha chain: nrdE (J9537_10985); ribonucleoside-diphosphate reductase beta chain: nrdF (J9537_10990).
(2) dADP <=> dATP. ATP + dADP <=> ADP + dATP (R01137, EC 2.7.4.6). Catalysed by nucleoside-diphosphate kinase: ndk (J9537_18020).
(3) New starting compound: GDP <=> dGDP. dGDP + Thioredoxin disulfide + H2O <=> GDP + Thioredoxin (R02019, EC 1.17.4.1). Catalysed by ribonucleoside-diphosphate reductase alpha chain: nrdE; ribonucleoside-diphosphate reductase beta chain: nrdF.
(4) dGDP <=> dGTP. ATP + dGDP <=> ADP + dGTP (R01857, EC 2.7.4.6). Catalysed by nucleoside-diphosphate kinase: ndk.
(5) New starting compound: CDP <=> dCDP. dCDP + Thioredoxin disulfide + H2O <=> Thioredoxin + CDP (R02024, EC 1.17.4.1). Catalysed by ribonucleoside-diphosphate reductase alpha chain: nrdE; ribonucleoside-diphosphate reductase beta chain: nrdF.
(6) dCDP <=> dCTP. ATP + dCDP <=> ADP + dCTP (R02326, EC 2.7.4.6). Catalysed by nucleoside-diphosphate kinase: ndk.
(7) New starting compound: UDP <=> dUDP. dUDP + Thioredoxin disulfide + H2O <=> Thioredoxin + UDP (R02018, EC 1.17.4.1). Catalysed by ribonucleoside-diphosphate reductase alpha chain: nrdE; ribonucleoside-diphosphate reductase beta chain: nrdF.
(8) dUDP <=> dUTP. ATP + dUDP <=> ADP + dUTP (R02331, EC 2.7.4.6). Catalysed by nucleoside-diphosphate kinase: ndk.

Reaction sequence 11
(1) Oxaloacetate <=> Phosphoenolpyruvate. ATP + Oxaloacetate <=> ADP + Phosphoenolpyruvate + CO2 (R00341, EC 4.1.1.49). Catalysed by phosphoenolpyruvate carboxykinase (ATP): J9537_07700.
(2) Phosphoenolpyruvate <=> 2-Phospho-D-glycerate. Reaction R00658 (eno), as in step 9 of reaction sequence 7.
(3) 2-Phospho-D-glycerate <=> 3-Phospho-D-glycerate. Reaction R01518 (gpmA, J9537_08395), as in step 8 of reaction sequence 7.
(4) 3-Phospho-D-glycerate <=> 3-Phospho-D-glyceroyl phosphate. Reaction R01512 (J9537_06050), as in step 7 of reaction sequence 7.
(5) 3-Phospho-D-glyceroyl phosphate <=> D-Glyceraldehyde 3-phosphate. Reaction R01061 (gap), as in step 6 of reaction sequence 7.
(6) D-Glyceraldehyde 3-phosphate <=> Glycerone phosphate. Reaction R01015 (J9537_06055, J9537_18260), as in step 5 of reaction sequence 7.
(7) Glycerone phosphate + D-Glyceraldehyde 3-phosphate <=> D-Fructose 1,6-bisphosphate. Reaction R01068 (J9537_06085, J9537_10625, J9537_11865, J9537_13395, J9537_13400, J9537_16100, J9537_17060), as in step 4 of reaction sequence 7.
(8) D-Fructose 1,6-bisphosphate <=> D-Fructose 6-phosphate. D-Fructose 1,6-bisphosphate + H2O <=> D-Fructose 6-phosphate + Orthophosphate (R00762, EC 3.1.3.11). Catalysed by fructose-1,6-bisphosphatase III: J9537_04075.

Reaction sequence 12
(1) Oxaloacetate + Acetyl-CoA <=> Citrate. Citrate + CoA <=> Acetyl-CoA + H2O + Oxaloacetate (R00351, EC 2.3.3.1, 2.3.3.5). Catalysed by citrate synthase: J9537_09090.
(2) Citrate <=> Isocitrate. Citrate <=> cis-Aconitate + H2O (R01325, EC 4.2.1.3). Catalysed by aconitate hydratase: acnA (J9537_09095). Then: Isocitrate <=> cis-Aconitate + H2O (R01900, EC 4.2.1.3). Catalysed by aconitate hydratase: acnA. Alternatively: Citrate <=> Isocitrate (R01324, EC 4.2.1.3). Catalysed by aconitate hydratase: acnA.
(3) Isocitrate <=> 2-Oxoglutarate. Isocitrate + NADP+ <=> Oxalosuccinate + NADPH + H+ (R01899, EC 1.1.1.42). Catalysed by isocitrate dehydrogenase: icd (J9537_09100). Then: Oxalosuccinate <=> 2-Oxoglutarate + CO2 (R00268, EC 1.1.1.42). Catalysed by isocitrate dehydrogenase: icd. Alternatively: Isocitrate + NADP+ <=> 2-Oxoglutarate + CO2 + NADPH + H+ (R00267, EC 1.1.1.42). Catalysed by isocitrate dehydrogenase: icd.

Reaction sequence 13
(1) D-Fructose 6-phosphate <=> D-Glucosamine 6-phosphate. L-Glutamine + D-Fructose 6-phosphate <=> L-Glutamate + D-Glucosamine 6-phosphate (R00768, EC 2.6.1.16). Catalysed by glutamine---fructose-6-phosphate transaminase (isomerizing): glmS (J9537_08520).
(2) D-Glucosamine 6-phosphate <=> alpha-D-Glucosamine 1-phosphate. alpha-D-Glucosamine 1-phosphate <=> D-Glucosamine 6-phosphate (R02060, EC 5.4.2.10). Catalysed by phosphoglucosamine mutase: J9537_08525.
(3) alpha-D-Glucosamine 1-phosphate <=> N-Acetyl-alpha-D-glucosamine 1-phosphate. Acetyl-CoA + alpha-D-Glucosamine 1-phosphate <=> CoA + N-Acetyl-alpha-D-glucosamine 1-phosphate (R05332, EC 2.3.1.157). Catalysed by bifunctional UDP-N-acetylglucosamine pyrophosphorylase / glucosamine-1-phosphate N-acetyltransferase: glmU (J9537_01155).
(4) N-Acetyl-alpha-D-glucosamine 1-phosphate <=> UDP-N-acetyl-alpha-D-glucosamine. UTP + N-Acetyl-alpha-D-glucosamine 1-phosphate <=> Diphosphate + UDP-N-acetyl-alpha-D-glucosamine (R00416, EC 2.7.7.23). Catalysed by bifunctional UDP-N-acetylglucosamine pyrophosphorylase / glucosamine-1-phosphate N-acetyltransferase: glmU.
(5) UDP-N-acetyl-alpha-D-glucosamine <=> UDP-N-acetyl-3-(1-carboxyvinyl)-D-glucosamine. Phosphoenolpyruvate + UDP-N-acetyl-alpha-D-glucosamine <=> UDP-N-acetyl-3-(1-carboxyvinyl)-D-glucosamine + Orthophosphate (R00660, EC 2.5.1.7). Catalysed by UDP-N-acetylglucosamine 1-carboxyvinyltransferase: murA (J9537_03595), J9537_06095.
(6) UDP-N-acetyl-3-(1-carboxyvinyl)-D-glucosamine <=> UDP-N-acetylmuramate. UDP-N-acetylmuramate + NAD+ <=> UDP-N-acetyl-3-(1-carboxyvinyl)-D-glucosamine + NADH + H+ (R03191, EC 1.3.1.98). Catalysed by UDP-N-acetylmuramate dehydrogenase: murB (J9537_05545). Alternatively: UDP-N-acetylmuramate + NADP+ <=> UDP-N-acetyl-3-(1-carboxyvinyl)-D-glucosamine + NADPH + H+ (R03192, EC 1.3.1.98). Catalysed by UDP-N-acetylmuramate dehydrogenase: murB.

Reaction sequence 14
(1) Chorismate <=> Anthranilate. Chorismate + Ammonia <=> Anthranilate + Pyruvate + H2O (R00985, EC 4.1.3.27). Catalysed by anthranilate synthase component I: trpE (J9537_15075); anthranilate synthase component II: J9537_15080. Alternatively: Chorismate + L-Glutamine <=> Anthranilate + Pyruvate + L-Glutamate (R00986, EC 4.1.3.27). Catalysed by anthranilate synthase component I: trpE; anthranilate synthase component II: J9537_15080.
(2) Anthranilate <=> N-(5-Phospho-D-ribosyl)anthranilate. N-(5-Phospho-D-ribosyl)anthranilate + Diphosphate <=> Anthranilate + 5-Phospho-alpha-D-ribose 1-diphosphate (R01073, EC 2.4.2.18). Catalysed by anthranilate phosphoribosyltransferase: trpD (J9537_15085).
(3) N-(5-Phospho-D-ribosyl)anthranilate <=> 1-(2-Carboxyphenylamino)-1-deoxy-D-ribulose 5-phosphate (R03509, EC 5.3.1.24). Catalysed by phosphoribosylanthranilate isomerase: J9537_15095.
(4) 1-(2-Carboxyphenylamino)-1-deoxy-D-ribulose 5-phosphate <=> Indoleglycerol phosphate. 1-(2-Carboxyphenylamino)-1-deoxy-D-ribulose 5-phosphate <=> Indoleglycerol phosphate + CO2 + H2O (R03508, EC 4.1.1.48). Catalysed by indole-3-glycerol phosphate synthase: trpC (J9537_15090).
(5) Indoleglycerol phosphate <=> L-Tryptophan. L-Serine + Indoleglycerol phosphate <=> L-Tryptophan + D-Glyceraldehyde 3-phosphate + H2O (R02722, EC 4.2.1.20). Catalysed by tryptophan synthase alpha chain: trpA (J9537_15105); tryptophan synthase beta chain: trpB (J9537_15100).

Reaction sequence 15
(1) UDP <=> dUDP. Reaction R02018 (nrdE, nrdF), as in step 7 of reaction sequence 10.
(2) dUDP <=> dUTP. Reaction R02331 (ndk), as in step 8 of reaction sequence 10.
(3) dUTP <=> dUMP. dUTP + H2O <=> dUMP + Diphosphate (R02100, EC 3.6.1.23). Catalysed by dUTP diphosphatase: J9537_00680.
(4) dUMP <=> dTMP. dUMP + 5,10-Methylenetetrahydrofolate <=> Dihydrofolate + dTMP (R02101, EC 2.1.1.45). Catalysed by thymidylate synthase: thyA (J9537_17275).
(5) dTMP <=> dTDP. ATP + dTMP <=> ADP + dTDP (R02094, EC 2.7.4.9). Catalysed by dTMP kinase: J9537_11450.
(6) dTDP <=> dTTP. ATP + dTDP <=> ADP + dTTP (R02093, EC 2.7.4.6). Catalysed by nucleoside-diphosphate kinase: ndk.

Reaction sequence 16
(1) L-Glutamate <=> N-Acetyl-L-glutamate. Acetyl-CoA + L-Glutamate <=> CoA + N-Acetyl-L-glutamate (R00259, EC 2.3.1.1). Catalysed by glutamate N-acetyltransferase / amino-acid N-acetyltransferase: argJ (J9537_07595).
(2) N-Acetyl-L-glutamate <=> N-Acetyl-L-glutamate 5-phosphate. ATP + N-Acetyl-L-glutamate <=> ADP + N-Acetyl-L-glutamate 5-phosphate (R02649, EC 2.7.2.8). Catalysed by acetylglutamate kinase: argB (J9537_07600).
(3) N-Acetyl-L-glutamate 5-phosphate <=> N-Acetyl-L-glutamate 5-semialdehyde. N-Acetyl-L-glutamate 5-semialdehyde + Orthophosphate + NADP+ <=> N-Acetyl-L-glutamate 5-phosphate + NADPH + H+ (R03443, EC 1.2.1.38). Catalysed by N-acetyl-gamma-glutamyl-phosphate reductase: J9537_07590.
(4) N-Acetyl-L-glutamate 5-semialdehyde <=> N-Acetylornithine. N-Acetylornithine + 2-Oxoglutarate <=> N-Acetyl-L-glutamate 5-semialdehyde + L-Glutamate (R02283, EC 2.6.1.11). Catalysed by acetylornithine/N-succinyldiaminopimelate aminotransferase: J9537_07605.
(5) N-Acetylornithine <=> L-Ornithine. N-Acetylornithine + L-Glutamate <=> L-Ornithine + N-Acetyl-L-glutamate (R02282, EC 2.3.1.35). Catalysed by glutamate N-acetyltransferase / amino-acid N-acetyltransferase: argJ.

Reaction sequence 17
(1) IMP <=> Xanthosine 5'-phosphate. IMP + NAD+ + H2O <=> Xanthosine 5'-phosphate + NADH + H+ (R01130, EC 1.1.1.205). Catalysed by IMP dehydrogenase: guaB (J9537_14670).
(2) Xanthosine 5'-phosphate <=> GMP. ATP + Xanthosine 5'-phosphate + Ammonia <=> AMP + Diphosphate + GMP (R01230, EC 6.3.5.2). Catalysed by GMP synthase (glutamine-hydrolysing): guaA (J9537_13645). Alternatively: ATP + Xanthosine 5'-phosphate + L-Glutamine + H2O <=> AMP + Diphosphate + GMP + L-Glutamate (R01231, EC 6.3.5.2). Catalysed by GMP synthase (glutamine-hydrolysing): guaA.
(3) GMP <=> GDP. ATP + GMP <=> ADP + GDP (R00332, EC 2.7.4.8). Catalysed by guanylate kinase: J9537_07875, gmk (J9537_13185).
(4) GDP <=> GTP. ATP + GDP <=> ADP + GTP (R00330, EC 2.7.4.6). Catalysed by nucleoside-diphosphate kinase: ndk.

Reaction sequence 18
(1) UMP <=> UDP. ATP + UMP <=> ADP + UDP (R00158, EC 2.7.4.22). Catalysed by uridylate kinase: J9537_09540.
(2) UDP <=> UTP. ATP + UDP <=> ADP + UTP (R00156, EC 2.7.4.6). Catalysed by nucleoside-diphosphate kinase: ndk.
(3) UTP <=> CTP. ATP + UTP + Ammonia <=> ADP + Orthophosphate + CTP (R00571, EC 6.3.4.2). Catalysed by CTP synthase: J9537_06080. Alternatively: ATP + UTP + L-Glutamine + H2O <=> ADP + Orthophosphate + CTP + L-Glutamate (R00573, EC 6.3.4.2). Catalysed by CTP synthase: J9537_06080.
(4) CTP <=> CDP. ATP + CDP <=> ADP + CTP (R00570, EC 2.7.4.6). Catalysed by nucleoside-diphosphate kinase: ndk.

Reaction sequence 19
(1) Ascorbate <=> L-Ascorbate 6-phosphate. Protein N(pi)-phospho-L-histidine + Ascorbate <=> Protein histidine + L-Ascorbate 6-phosphate (R07671, EC 2.7.1.194). Catalysed by ascorbate PTS system EIIA or EIIAB component: J9537_09020, J9537_20050; ascorbate PTS system EIIB component: J9537_01205, J9537_09010, J9537_16115, J9537_17445, J9537_19145; ascorbate PTS system EIIC component: J9537_01210, J9537_09015, J9537_16110, J9537_17440, J9537_19150.
(2) L-Ascorbate 6-phosphate <=> 3-Dehydro-L-gulonate 6-phosphate. L-Ascorbate 6-phosphate + H2O <=> 3-Dehydro-L-gulonate 6-phosphate (R07677, EC 3.1.1.-). Catalysed by L-ascorbate 6-phosphate lactonase: ulaG (J9537_09025).
(3) 3-Dehydro-L-gulonate 6-phosphate <=> L-Xylulose 5-phosphate. 3-Dehydro-L-gulonate 6-phosphate + H+ <=> L-Xylulose 5-phosphate + CO2 (R07125, EC 4.1.1.85). Catalysed by 3-dehydro-L-gulonate-6-phosphate decarboxylase: J9537_09005.
(4) L-Xylulose 5-phosphate <=> L-Ribulose 5-phosphate. L-Ribulose 5-phosphate <=> L-Xylulose 5-phosphate (R03244, EC 5.1.3.22). Catalysed by L-ribulose-5-phosphate 3-epimerase: J9537_09000.
(5) L-Ribulose 5-phosphate <=> D-Xylulose 5-phosphate (R05850, EC 5.1.3.4). Catalysed by L-ribulose-5-phosphate 4-epimerase: J9537_00190, J9537_00400, J9537_01735, araD (J9537_08995), J9537_18610.

Reaction sequence 20
(1) IMP <=> N6-(1,2-Dicarboxyethyl)-AMP. GTP + IMP + L-Aspartate <=> GDP + Orthophosphate + N6-(1,2-Dicarboxyethyl)-AMP (R01135, EC 6.3.4.4). Catalysed by adenylosuccinate synthase: J9537_00065.
(2) N6-(1,2-Dicarboxyethyl)-AMP <=> AMP. N6-(1,2-Dicarboxyethyl)-AMP <=> Fumarate + AMP (R01083, EC 4.3.2.2). Catalysed by adenylosuccinate lyase: purB.
(3) AMP <=> ADP. ATP + AMP <=> 2 ADP (R00127, EC 2.7.4.3). Catalysed by adenylate kinase: J9537_01440.
(4) ADP <=> ATP. ATP + NDP <=> ADP + Nucleoside triphosphate (R00331, EC 2.7.4.6). Catalysed by nucleoside-diphosphate kinase: ndk.

Reaction sequence 21
(1) Tetrahydrofolate <=> 5,10-Methylenetetrahydrofolate. 5,10-Methylenetetrahydrofolate + Glycine + H2O <=> Tetrahydrofolate + L-Serine (R00945, EC 2.1.2.1). Catalysed by glycine hydroxymethyltransferase: J9537_10690.
(2) 5,10-Methylenetetrahydrofolate <=> 5,10-Methenyltetrahydrofolate. 5,10-Methylenetetrahydrofolate + NADP+ <=> 5,10-Methenyltetrahydrofolate + NADPH (R01220, EC 1.5.1.5). Catalysed by methylenetetrahydrofolate dehydrogenase (NADP+) / methenyltetrahydrofolate cyclohydrolase: J9537_10365.
(3) 5,10-Methenyltetrahydrofolate <=> 10-Formyltetrahydrofolate. 5,10-Methenyltetrahydrofolate + H2O <=> 10-Formyltetrahydrofolate + H+ (R01655, EC 3.5.4.9). Catalysed by methylenetetrahydrofolate dehydrogenase (NADP+) / methenyltetrahydrofolate cyclohydrolase: J9537_10365.
(4) 10-Formyltetrahydrofolate <=> Tetrahydrofolate. Tetrahydrofolate + Formate + ATP <=> ADP + Orthophosphate + 10-Formyltetrahydrofolate (R00943, EC 6.3.4.3). Catalysed by formate--tetrahydrofolate ligase: J9537_07575.

Reaction sequence 22
(1) D-Ribulose 5-phosphate + Formaldehyde <=> D-arabino-Hex-3-ulose 6-phosphate (R05338, EC 4.1.2.43). Catalysed by 3-hexulose-6-phosphate synthase: hxlA (J9537_02595), J9537_09055.
(2) D-arabino-Hex-3-ulose 6-phosphate <=> D-Fructose 6-phosphate (R05339, EC 5.3.1.27). Catalysed by 6-phospho-3-hexuloisomerase: hxlB (J9537_02590), hxlB (J9537_09050), J9537_17215, J9537_20040.
(3) D-Fructose 6-phosphate <=> D-Fructose 1,6-bisphosphate. Reaction R00756 (pfkA), as in step 3 of reaction sequence 7.
(4) D-Fructose 1,6-bisphosphate <=> D-Glyceraldehyde 3-phosphate. Reaction R01068 (J9537_06085, J9537_10625, J9537_11865, J9537_13395, J9537_13400, J9537_16100, J9537_17060), as in step 4 of reaction sequence 7.

Reaction sequence 23
(1) Pantothenate <=> D-4'-Phosphopantothenate. ATP + Pantothenate <=> ADP + D-4'-Phosphopantothenate (R03018, EC 2.7.1.33). Catalysed by type I pantothenate kinase: J9537_13640.
(2) D-4'-Phosphopantothenate <=> (R)-4'-Phosphopantothenoyl-L-cysteine. CTP + D-4'-Phosphopantothenate + L-Cysteine <=> CMP + Diphosphate + (R)-4'-Phosphopantothenoyl-L-cysteine (R04231, EC 6.3.2.5). Catalysed by phosphopantothenate---cysteine ligase (CTP): J9537_05560.
(3) (R)-4'-Phosphopantothenoyl-L-cysteine <=> Pantetheine 4'-phosphate. (R)-4'-Phosphopantothenoyl-L-cysteine <=> Pantetheine 4'-phosphate + CO2 (R03269, EC 4.1.1.36). Catalysed by phosphopantothenoylcysteine decarboxylase: coaC (J9537_05555).
(4) Pantetheine 4'-phosphate <=> Dephospho-CoA. ATP + Pantetheine 4'-phosphate <=> Diphosphate + Dephospho-CoA (R03035, EC 2.7.7.3). Catalysed by pantetheine-phosphate adenylyltransferase: coaD (J9537_08050).
(5) Dephospho-CoA <=> CoA. ATP + Dephospho-CoA <=> ADP + CoA (R00130, EC 2.7.1.24). Catalysed by dephospho-CoA kinase: J9537_08320.

Reaction sequence 24
(1) D-Galactose <=> alpha-D-Galactose (R10619, EC 5.1.3.3). Catalysed by aldose 1-epimerase: J9537_20120.
(2) alpha-D-Galactose <=> alpha-D-Galactose 1-phosphate. ATP + alpha-D-Galactose <=> ADP + alpha-D-Galactose 1-phosphate (R01092, EC 2.7.1.6). Catalysed by galactokinase: J9537_20115.
(3) alpha-D-Galactose 1-phosphate + UDP-glucose <=> UDP-alpha-D-galactose + D-Glucose 1-phosphate. UDP-glucose + alpha-D-Galactose 1-phosphate <=> D-Glucose 1-phosphate + UDP-alpha-D-galactose (R00955, EC 2.7.7.12). Catalysed by UDPglucose--hexose-1-phosphate uridylyltransferase: galT (J9537_09595).
(4) UDP-alpha-D-galactose <=> UDP-glucose. UDP-glucose <=> UDP-alpha-D-galactose (R00291, EC 5.1.3.2). Catalysed by UDP-glucose 4-epimerase: galE (J9537_09600), J9537_10030, galE (J9537_16825).

Reaction sequence 25
(1) 3-Methyl-2-oxobutanoic acid + Acetyl-CoA <=> alpha-Isopropylmalate. alpha-Isopropylmalate + CoA <=> Acetyl-CoA + 3-Methyl-2-oxobutanoic acid + H2O (R01213, EC 2.3.3.13). Catalysed by 2-isopropylmalate synthase: J9537_10935.
(2) alpha-Isopropylmalate => (2R,3S)-3-Isopropylmalate. alpha-Isopropylmalate <=> 2-Isopropylmaleate + H2O (R03968, EC 4.2.1.33). Catalysed by 3-isopropylmalate/(R)-2-methylmalate dehydratase large subunit: leuC (J9537_10945); 3-isopropylmalate/(R)-2-methylmalate dehydratase small subunit: leuD (J9537_10950). Then: (2R,3S)-3-Isopropylmalate <=> 2-Isopropylmaleate + H2O (R04001, EC 4.2.1.33). Catalysed by 3-isopropylmalate/(R)-2-methylmalate dehydratase large subunit: leuC; 3-isopropylmalate/(R)-2-methylmalate dehydratase small subunit: leuD.
(3) (2R,3S)-3-Isopropylmalate <=> 4-Methyl-2-oxopentanoate. (2R,3S)-3-Isopropylmalate + NAD+ <=> (2S)-2-Isopropyl-3-oxosuccinate + NADH + H+ (R04426, EC 1.1.1.85). Catalysed by 3-isopropylmalate dehydrogenase: leuB (J9537_10940). Then: 4-Methyl-2-oxopentanoate + CO2 <=> (2S)-2-Isopropyl-3-oxosuccinate (R01652). Non-enzymatic.

Reaction sequence 26 (genes listed for only part of it)
(1) Acetyl-CoA <=> Malonyl-CoA. ATP + Acetyl-CoA + HCO3- <=> ADP + Orthophosphate + Malonyl-CoA (R00742, EC 6.4.1.2). Catalysed by acetyl-CoA carboxylase, biotin carboxylase subunit: J9537_09805; acetyl-CoA carboxylase carboxyl transferase subunit alpha: J9537_09795; acetyl-CoA carboxylase carboxyl transferase subunit beta: J9537_09800; acetyl-CoA carboxylase biotin carboxyl carrier protein: accB (J9537_09815).
(2) Malonyl-CoA <=> Malonyl-[acyl-carrier protein]. Malonyl-CoA + Acyl-carrier protein <=> CoA + Malonyl-[acyl-carrier protein] (R01626, EC 2.3.1.39). Catalysed by [acyl-carrier-protein] S-malonyltransferase: fabD (J9537_09830).
(3) From the substrate of step 1: Acetyl-CoA <=> Acetyl-[acyl-carrier protein]. Reaction R01624. No gene is listed for this step.
(4) Acetyl-[acyl-carrier protein] + Malonyl-[acyl-carrier protein] <=> Acetoacetyl-[acp]. Reaction R04355 (fabF), as in step 1 of reaction sequence 1.
  Alternative to steps 3-4: Acetyl-CoA + Malonyl-[acyl-carrier protein] <=> Acetoacetyl-[acp]. Acetyl-CoA + Malonyl-[acyl-carrier protein] <=> Acetoacetyl-[acp] + CoA + CO2 (R10707, EC 2.3.1.180). Catalysed by 3-oxoacyl-[acyl-carrier-protein] synthase III: J9537_09840.

Reaction sequence 27
(1) Pyruvate + Thiamin diphosphate => 2-(alpha-Hydroxyethyl)thiamine diphosphate. Pyruvate + Thiamin diphosphate <=> 2-(alpha-Hydroxyethyl)thiamine diphosphate + CO2 (R00014, EC 1.2.4.1, 2.2.1.6). Catalysed by pyruvate dehydrogenase E1 component subunit alpha: pdhA (J9537_08135); pyruvate dehydrogenase E1 component subunit beta: J9537_08130; acetolactate synthase I/II/III large subunit: ilvB, alsS; acetolactate synthase I/III small subunit: ilvN.
(2) 2-(alpha-Hydroxyethyl)thiamine diphosphate + Enzyme N6-(lipoyl)lysine <=> [Dihydrolipoyllysine-residue acetyltransferase] S-acetyldihydrolipoyllysine + Thiamin diphosphate (R03270, EC 1.2.4.1). Catalysed by pyruvate dehydrogenase E1 component subunit alpha: pdhA; pyruvate dehydrogenase E1 component subunit beta: J9537_08130.
(3) [Dihydrolipoyllysine-residue acetyltransferase] S-acetyldihydrolipoyllysine => Acetyl-CoA + Enzyme N6-(dihydrolipoyl)lysine. Acetyl-CoA + Enzyme N6-(dihydrolipoyl)lysine <=> CoA + [Dihydrolipoyllysine-residue acetyltransferase] S-acetyldihydrolipoyllysine (R02569, EC 2.3.1.12). Catalysed by pyruvate dehydrogenase E2 component (dihydrolipoyllysine-residue acetyltransferase): J9537_00460, J9537_08125.
  Alternative to steps 1-3: Pyruvate <=> Acetyl-CoA. Pyruvate + CoA + NAD+ <=> Acetyl-CoA + CO2 + NADH + H+ (R00209, EC 1.2.1.104). Catalysed by pyruvate dehydrogenase E1 component subunit alpha: pdhA; pyruvate dehydrogenase E1 component subunit beta: J9537_08130; dihydrolipoyl dehydrogenase: lpdA (J9537_00465), lpdA (J9537_08120); pyruvate dehydrogenase E2 component (dihydrolipoyllysine-residue acetyltransferase): J9537_00460, J9537_08125. Alternatively: 2 Reduced ferredoxin + Acetyl-CoA + CO2 + 2 H+ <=> 2 Oxidized ferredoxin + Pyruvate + CoA (R01196, EC 1.2.7.1). Catalysed by pyruvate-ferredoxin/flavodoxin oxidoreductase: nifJ (J9537_08000), nifJ (J9537_08540). Alternatively: Pyruvate + CoA + Oxidized flavodoxin <=> Acetyl-CoA + CO2 + Reduced flavodoxin (R10866, EC 1.2.8.1). Catalysed by pyruvate-ferredoxin/flavodoxin oxidoreductase: nifJ.
(4) Enzyme N6-(dihydrolipoyl)lysine <=> Enzyme N6-(lipoyl)lysine. Enzyme N6-(dihydrolipoyl)lysine + NAD+ <=> Enzyme N6-(lipoyl)lysine + NADH + H+ (R07618, EC 1.8.1.4). Catalysed by dihydrolipoyl dehydrogenase: lpdA.

Reaction sequence 28
(1) D-Glucose 1-phosphate <=> dTDP-glucose. dTTP + D-Glucose 1-phosphate <=> Diphosphate + dTDP-glucose (R02328, EC 2.7.7.24). Catalysed by glucose-1-phosphate thymidylyltransferase: rfbA (J9537_10150).
(2) dTDP-glucose <=> dTDP-4-oxo-6-deoxy-D-glucose. dTDP-glucose <=> dTDP-4-oxo-6-deoxy-D-glucose + H2O (R06513, EC 4.2.1.46). Catalysed by dTDP-glucose 4,6-dehydratase: rfbB (J9537_10140).
(3) dTDP-4-oxo-6-deoxy-D-glucose <=> dTDP-4-dehydro-beta-L-rhamnose (R06514, EC 5.1.3.13). Catalysed by dTDP-4-dehydrorhamnose 3,5-epimerase: rfbC (J9537_10145).
(4) dTDP-4-dehydro-beta-L-rhamnose <=> dTDP-L-rhamnose. dTDP-L-rhamnose + NADP+ <=> dTDP-4-dehydro-beta-L-rhamnose + NADPH + H+ (R02777, EC 1.1.1.133). Catalysed by dTDP-4-dehydrorhamnose reductase: rfbD (J9537_10135), J9537_15990.

Reaction sequence 29 (genes listed for only part of it)
(1) D-Glucose 1-phosphate <=> UDP-glucose. UTP + D-Glucose 1-phosphate <=> Diphosphate + UDP-glucose (R00289, EC 2.7.7.9). Catalysed by UTP--glucose-1-phosphate uridylyltransferase: galU (J9537_03815).
(2) UDP-glucose <=> Amylose. Reaction R00292. No gene is listed for this step.
(3) From the substrate of step 1: D-Glucose 1-phosphate <=> ADP-glucose. ATP + D-Glucose 1-phosphate <=> Diphosphate + ADP-glucose (R00948, EC 2.7.7.27). Catalysed by glucose-1-phosphate adenylyltransferase: J9537_06805, glgD (J9537_06810).
(4) ADP-glucose <=> Amylose. ADP-glucose + Amylose <=> ADP + Amylose (R02421, EC 2.4.1.21). Catalysed by starch synthase: glgA (J9537_06815).
(5) Amylose <=> Starch (R02110, EC 2.4.1.18). Catalysed by 1,4-alpha-glucan branching enzyme: glgB (J9537_06800).

Reaction sequence 30
(1) 5-(2-Hydroxyethyl)-4-methylthiazole <=> 4-Methyl-5-(2-phosphooxyethyl)thiazole. ATP + 5-(2-Hydroxyethyl)-4-methylthiazole <=> ADP + 4-Methyl-5-(2-phosphooxyethyl)thiazole (R04448, EC 2.7.1.50). Catalysed by hydroxyethylthiazole kinase: J9537_14365.
(2) New starting compound: 4-Amino-5-hydroxymethyl-2-methylpyrimidine <=> 4-Amino-2-methyl-5-(phosphooxymethyl)pyrimidine. ATP + 4-Amino-5-hydroxymethyl-2-methylpyrimidine <=> ADP + 4-Amino-2-methyl-5-(phosphooxymethyl)pyrimidine (R03471, EC 2.7.1.49). Catalysed by hydroxymethylpyrimidine/phosphomethylpyrimidine kinase: thiD (J9537_14355).
(3) 4-Amino-2-methyl-5-(phosphooxymethyl)pyrimidine <=> 4-Amino-5-hydroxymethyl-2-methylpyrimidine diphosphate. ATP + 4-Amino-2-methyl-5-(phosphooxymethyl)pyrimidine <=> ADP + 4-Amino-5-hydroxymethyl-2-methylpyrimidine diphosphate (R04509, EC 2.7.4.7). Catalysed by hydroxymethylpyrimidine/phosphomethylpyrimidine kinase: thiD.
(4) 4-Amino-5-hydroxymethyl-2-methylpyrimidine diphosphate + 4-Methyl-5-(2-phosphooxyethyl)thiazole <=> Thiamin monophosphate. 4-Amino-5-hydroxymethyl-2-methylpyrimidine diphosphate + 4-Methyl-5-(2-phosphooxyethyl)thiazole <=> Diphosphate + Thiamin monophosphate (R03223, EC 2.5.1.3). Catalysed by thiamine-phosphate pyrophosphorylase: J9537_14360.

Reaction sequence 31
(1) Dimethylallyl diphosphate + Isopentenyl diphosphate <=> Geranyl diphosphate. Dimethylallyl diphosphate + Isopentenyl diphosphate <=> Diphosphate + Geranyl diphosphate (R01658, EC 2.5.1.1). Catalysed by geranylgeranyl diphosphate synthase, type II: J9537_10350.
(2) Geranyl diphosphate + Isopentenyl diphosphate <=> trans,trans-Farnesyl diphosphate. Geranyl diphosphate + Isopentenyl diphosphate <=> Diphosphate + trans,trans-Farnesyl diphosphate (R02003, EC 2.5.1.10). Catalysed by geranylgeranyl diphosphate synthase, type II: J9537_10350.
(3) trans,trans-Farnesyl diphosphate + Isopentenyl diphosphate <=> Geranylgeranyl diphosphate. trans,trans-Farnesyl diphosphate + Isopentenyl diphosphate <=> Diphosphate + Geranylgeranyl diphosphate (R02061, EC 2.5.1.29). Catalysed by geranylgeranyl diphosphate synthase, type II: J9537_10350.

Reaction sequence 32
(1) L-Glutamate <=> L-Glutamyl 5-phosphate. ATP + L-Glutamate <=> ADP + L-Glutamyl 5-phosphate (R00239, EC 2.7.2.11). Catalysed by glutamate 5-kinase: proB (J9537_03905), proB (J9537_16360).
(2) L-Glutamyl 5-phosphate <=> L-Glutamate 5-semialdehyde. L-Glutamate 5-semialdehyde + Orthophosphate + NADP+ <=> L-Glutamyl 5-phosphate + NADPH + H+ (R03313, EC 1.2.1.41). Catalysed by glutamate-5-semialdehyde dehydrogenase: J9537_03900.
(3) L-Glutamate 5-semialdehyde <=> (S)-1-Pyrroline-5-carboxylate. L-Glutamate 5-semialdehyde <=> (S)-1-Pyrroline-5-carboxylate + H2O (R03314). Non-enzymatic.
(4) (S)-1-Pyrroline-5-carboxylate <=> L-Proline. L-Proline + NADP+ <=> (S)-1-Pyrroline-5-carboxylate + NADPH + H+ (R01251, EC 1.5.1.2). Catalysed by pyrroline-5-carboxylate reductase: proC (J9537_00470).

Reaction sequence 33
(1) Carbamoyl phosphate + L-Ornithine <=> L-Citrulline. Carbamoyl phosphate + L-Ornithine <=> Orthophosphate + L-Citrulline (R01398, EC 2.1.3.3). Catalysed by ornithine carbamoyltransferase: argF (J9537_09565).
(2) L-Citrulline + L-Aspartate <=> N-(L-Arginino)succinate. ATP + L-Citrulline + L-Aspartate <=> AMP + Diphosphate + N-(L-Arginino)succinate (R01954, EC 6.3.4.5). Catalysed by argininosuccinate synthase: J9537_14460.
(3) N-(L-Arginino)succinate <=> L-Arginine + Fumarate. N-(L-Arginino)succinate <=> Fumarate + L-Arginine (R01086, EC 4.3.2.1). Catalysed by argininosuccinate lyase: argH (J9537_14465).

Reaction sequence 34
(1) L-Serine <=> O-Acetyl-L-serine. L-Serine + Acetyl-CoA <=> O-Acetyl-L-serine + CoA (R00586, EC 2.3.1.30). Catalysed by serine O-acetyltransferase: cysE (J9537_00700), J9537_12065.
(2) O-Acetyl-L-serine + Hydrogen sulfide <=> L-Cysteine. O-Acetyl-L-serine + Hydrogen sulfide <=> L-Cysteine + Acetate (R00897, EC 2.5.1.47). Catalysed by cysteine synthase: cysK (J9537_08265), J9537_13730.

Reaction sequence 35
(1) Acetyl-CoA <=> Acetyl phosphate. Acetyl-CoA + Orthophosphate <=> CoA + Acetyl phosphate (R00230, EC 2.3.1.8). Catalysed by phosphate acetyltransferase: pta (J9537_05490).
(2) Acetyl phosphate <=> Acetate. ATP + Acetate <=> ADP + Acetyl phosphate (R00315, EC 2.7.2.1). Catalysed by acetate kinase: J9537_04765.

Reaction sequence 36
(1) Cob(II)yrinate a,c diamide <=> Adenosyl cobyrinate a,c diamide. 2 ATP + 2 Cob(II)yrinate a,c diamide + [Reduced NADPH---hemoprotein reductase] <=> 2 Triphosphate + 2 Adenosyl cobyrinate a,c diamide + [Oxidized NADPH---hemoprotein reductase] (R12184, EC 2.5.1.17). Catalysed by cob(I)alamin adenosyltransferase: J9537_06410.
(2) Adenosyl cobyrinate a,c diamide <=> Adenosyl cobyrinate hexaamide. Adenosyl cobyrinate a,c diamide + 4 L-Glutamine + 4 ATP + 4 H2O <=> Adenosyl cobyrinate hexaamide + 4 L-Glutamate + 4 Orthophosphate + 4 ADP (R05225, EC 6.3.5.10). Catalysed by adenosylcobyric acid synthase: J9537_06405.
(3) Adenosyl cobyrinate hexaamide <=> Adenosyl cobinamide. ATP + Adenosyl cobyrinate hexaamide + (R)-1-Aminopropan-2-ol <=> ADP + Orthophosphate + Adenosyl cobinamide (R07302, EC 6.3.1.10). Catalysed by adenosylcobinamide-phosphate synthase: cobD (J9537_06325).
(4) Adenosyl cobinamide <=> Adenosyl cobinamide phosphate. Adenosyl cobinamide + ATP <=> Adenosyl cobinamide phosphate + ADP (R05221, EC 2.7.1.156). Catalysed by adenosylcobinamide kinase / adenosylcobinamide-phosphate guanylyltransferase: cobU (J9537_06430). Alternatively: Adenosyl cobinamide + GTP <=> Adenosyl cobinamide phosphate + GDP (R06558, EC 2.7.1.156). Catalysed by adenosylcobinamide kinase / adenosylcobinamide-phosphate guanylyltransferase: cobU.
  Alternative to steps 3-4: Adenosyl cobyrinate hexaamide <=> Adenosyl cobinamide phosphate. Adenosyl cobyrinate hexaamide + D-1-Aminopropan-2-ol O-phosphate + ATP <=> Adenosyl cobinamide phosphate + ADP + Orthophosphate (R06529, EC 6.3.1.10). Catalysed by adenosylcobinamide-phosphate synthase: cobD.
(5) Adenosyl cobinamide phosphate <=> Adenosine-GDP-cobinamide. Adenosyl cobinamide phosphate + GTP <=> Adenosine-GDP-cobinamide + Diphosphate (R05222, EC 2.7.7.62). Catalysed by adenosylcobinamide kinase / adenosylcobinamide-phosphate guanylyltransferase: cobU.

Name of this pathway: Metabolic pathways - Enterococcus raffinosus
KEGG pathway eraf01100
